Reactions with no subsystem in Rhodotorula toruloides NP11 (part 3 of 6)
Subsystem of Rhodosporidium toruloides-GEM_v1.3.0 (ranaabarghout/kinGEMs), a genome-scale metabolic model of Rhodotorula toruloides NP11. It holds 971 reactions and 253 genes.

312. PC (1-16:0, 2-18:2) diacylglycerol (1-16:0, 2-18:1) acyltransferase, endoplasmic reticulum membrane (t_0313)
   phosphatidylcholine (1-16:0, 2-18:2) + diglyceride (1-16:0, 2-18:1) → triglyceride (1-16:0, 2-18:1, 3-18:2) + 1-acylglycerophosphocholine (16:0)  (endoplasmic reticulum membrane)
   Genes: RHTO_01945

313. t_0313_reverse
   triglyceride (1-16:0, 2-18:1, 3-18:2) + 1-acylglycerophosphocholine (16:0) → phosphatidylcholine (1-16:0, 2-18:2) + diglyceride (1-16:0, 2-18:1)  (endoplasmic reticulum membrane)
   Genes: RHTO_01945

314. PC (1-16:0, 2-18:2) diacylglycerol (1-16:0, 2-18:2) acyltransferase, endoplasmic reticulum membrane (t_0315)
   diglyceride (1-16:0, 2-18:2) + phosphatidylcholine (1-16:0, 2-18:2) → triglyceride (1-16:0, 2-18:2, 3-18:2) + 1-acylglycerophosphocholine (16:0)  (endoplasmic reticulum membrane)
   Genes: RHTO_01945

315. t_0315_reverse
   triglyceride (1-16:0, 2-18:2, 3-18:2) + 1-acylglycerophosphocholine (16:0) → diglyceride (1-16:0, 2-18:2) + phosphatidylcholine (1-16:0, 2-18:2)  (endoplasmic reticulum membrane)
   Genes: RHTO_01945

316. cholinephosphotransferase (1-16:0, 2-18:2), endoplasmic reticulum membrane (t_0110)
   diglyceride (1-16:0, 2-18:2) + CDP-choline → phosphatidylcholine (1-16:0, 2-18:2) + H+ + CMP  (endoplasmic reticulum membrane)
   Genes: RHTO_00276

317. PC phospholipase B (1-16:0, 2-18:2), endoplasmic reticulum membrane (t_0331)
   phosphatidylcholine (1-16:0, 2-18:2) + H2O → linoleate + H+ + 1-acylglycerophosphocholine (16:0)  (endoplasmic reticulum membrane)
   Genes: RHTO_01001

318. LPC phospholipase B (16:0), endoplasmic reticulum membrane (t_0254)
   H2O + 1-acylglycerophosphocholine (16:0) → H+ + palmitate + sn-glycero-3-phosphocholine  (endoplasmic reticulum membrane)
   Genes: RHTO_01001

319. t_0314_reverse
   triglyceride (1-16:0, 2-18:1, 3-18:3) + 1-acylglycerophosphocholine (16:0) → phosphatidylcholine (1-16:0, 2-18:3) + diglyceride (1-16:0, 2-18:1)  (endoplasmic reticulum membrane)
   Genes: RHTO_01945

320. PC (1-16:0, 2-18:3) diacylglycerol (1-16:0, 2-18:1) acyltransferase, endoplasmic reticulum membrane (t_0314)
   phosphatidylcholine (1-16:0, 2-18:3) + diglyceride (1-16:0, 2-18:1) → triglyceride (1-16:0, 2-18:1, 3-18:3) + 1-acylglycerophosphocholine (16:0)  (endoplasmic reticulum membrane)
   Genes: RHTO_01945

321. t_0320_reverse
   triglyceride (1-16:0, 2-18:1, 3-18:3) + 1-acylglycerophosphocholine (18:0) → phosphatidylcholine (1-18:0, 2-18:3) + diglyceride (1-16:0, 2-18:1)  (endoplasmic reticulum membrane)
   Genes: RHTO_01945

322. PC (1-18:0, 2-18:3) diacylglycerol (1-16:0, 2-18:1) acyltransferase, endoplasmic reticulum membrane (t_0320)
   phosphatidylcholine (1-18:0, 2-18:3) + diglyceride (1-16:0, 2-18:1) → triglyceride (1-16:0, 2-18:1, 3-18:3) + 1-acylglycerophosphocholine (18:0)  (endoplasmic reticulum membrane)
   Genes: RHTO_01945

323. t_0350_reverse
   triglyceride (1-16:0, 2-18:1, 3-18:3) + 1-acylglycerophosphoethanolamine (16:0) → phosphatidylethanolamine (1-16:0, 2-18:3) + diglyceride (1-16:0, 2-18:1)  (endoplasmic reticulum membrane)
   Genes: RHTO_01945

324. PE (1-16:0, 2-18:3) diacylglycerol (1-16:0, 2-18:1) acyltransferase, endoplasmic reticulum membrane (t_0350)
   phosphatidylethanolamine (1-16:0, 2-18:3) + diglyceride (1-16:0, 2-18:1) → triglyceride (1-16:0, 2-18:1, 3-18:3) + 1-acylglycerophosphoethanolamine (16:0)  (endoplasmic reticulum membrane)
   Genes: RHTO_01945

325. t_0356_reverse
   triglyceride (1-16:0, 2-18:1, 3-18:3) + 1-acylglycerophosphoethanolamine (18:0) → phosphatidylethanolamine (1-18:0, 2-18:3) + diglyceride (1-16:0, 2-18:1)  (endoplasmic reticulum membrane)
   Genes: RHTO_01945

326. PE (1-18:0, 2-18:3) diacylglycerol (1-16:0, 2-18:1) acyltransferase, endoplasmic reticulum membrane (t_0356)
   phosphatidylethanolamine (1-18:0, 2-18:3) + diglyceride (1-16:0, 2-18:1) → triglyceride (1-16:0, 2-18:1, 3-18:3) + 1-acylglycerophosphoethanolamine (18:0)  (endoplasmic reticulum membrane)
   Genes: RHTO_01945

327. t_0354_reverse
   triglyceride (1-16:0, 2-18:1, 3-18:1) + 1-acylglycerophosphoethanolamine (18:0) → diglyceride (1-16:0, 2-18:1) + phosphatidylethanolamine (1-18:0, 2-18:1)  (endoplasmic reticulum membrane)
   Genes: RHTO_01945

328. PC (1-18:0, 2-18:1) diacylglycerol (1-16:0, 2-18:1) acyltransferase, endoplasmic reticulum membrane (t_0318)
   diglyceride (1-16:0, 2-18:1) + phosphatidylcholine (1-18:0, 2-18:1) → triglyceride (1-16:0, 2-18:1, 3-18:1) + 1-acylglycerophosphocholine (18:0)  (endoplasmic reticulum membrane)
   Genes: RHTO_01945

329. LPC phospholipase B (18:0), endoplasmic reticulum membrane (t_0255)
   H2O + 1-acylglycerophosphocholine (18:0) → H+ + stearate + sn-glycero-3-phosphocholine  (endoplasmic reticulum membrane)
   Genes: RHTO_01001

330. t_0319_reverse
   triglyceride (1-16:0, 2-18:1, 3-18:2) + 1-acylglycerophosphocholine (18:0) → phosphatidylcholine (1-18:0, 2-18:2) + diglyceride (1-16:0, 2-18:1)  (endoplasmic reticulum membrane)
   Genes: RHTO_01945

331. PC (1-18:0, 2-18:2) diacylglycerol (1-16:0, 2-18:1) acyltransferase, endoplasmic reticulum membrane (t_0319)
   phosphatidylcholine (1-18:0, 2-18:2) + diglyceride (1-16:0, 2-18:1) → triglyceride (1-16:0, 2-18:1, 3-18:2) + 1-acylglycerophosphocholine (18:0)  (endoplasmic reticulum membrane)
   Genes: RHTO_01945

332. t_0349_reverse
   triglyceride (1-16:0, 2-18:1, 3-18:2) + 1-acylglycerophosphoethanolamine (16:0) → phosphatidylethanolamine (1-16:0, 2-18:2) + diglyceride (1-16:0, 2-18:1)  (endoplasmic reticulum membrane)
   Genes: RHTO_01945

333. PE (1-16:0, 2-18:2) diacylglycerol (1-16:0, 2-18:1) acyltransferase, endoplasmic reticulum membrane (t_0349)
   phosphatidylethanolamine (1-16:0, 2-18:2) + diglyceride (1-16:0, 2-18:1) → triglyceride (1-16:0, 2-18:1, 3-18:2) + 1-acylglycerophosphoethanolamine (16:0)  (endoplasmic reticulum membrane)
   Genes: RHTO_01945

334. t_0355_reverse
   triglyceride (1-16:0, 2-18:1, 3-18:2) + 1-acylglycerophosphoethanolamine (18:0) → phosphatidylethanolamine (1-18:0, 2-18:2) + diglyceride (1-16:0, 2-18:1)  (endoplasmic reticulum membrane)
   Genes: RHTO_01945

335. PE (1-18:0, 2-18:2) diacylglycerol (1-16:0, 2-18:1) acyltransferase, endoplasmic reticulum membrane (t_0355)
   phosphatidylethanolamine (1-18:0, 2-18:2) + diglyceride (1-16:0, 2-18:1) → triglyceride (1-16:0, 2-18:1, 3-18:2) + 1-acylglycerophosphoethanolamine (18:0)  (endoplasmic reticulum membrane)
   Genes: RHTO_01945

336. t_0357_reverse
   triglyceride (1-16:0, 2-18:2, 3-18:2) + 1-acylglycerophosphoethanolamine (18:0) → diglyceride (1-16:0, 2-18:2) + phosphatidylethanolamine (1-18:0, 2-18:2)  (endoplasmic reticulum membrane)
   Genes: RHTO_01945

337. DAG kinase (1-16:0, 2-18:2), endoplasmic reticulum membrane (t_0164)
   diglyceride (1-16:0, 2-18:2) + CTP → phosphatidate (1-16:0, 2-18:2) + H+ + CDP  (endoplasmic reticulum membrane)
   Genes: RHTO_06970

338. CDP-diacylglycerol synthase (1-16:0, 2-18:2), endoplasmic reticulum membrane (t_0098)
   phosphatidate (1-16:0, 2-18:2) + H+ + CTP → CDP-diacylglycerol (1-16:0, 2-18:2) + diphosphate  (endoplasmic reticulum membrane)
   Genes: RHTO_01718

339. PI synthase (1-16:0, 2-18:2), endoplasmic reticulum membrane (t_0523)
   CDP-diacylglycerol (1-16:0, 2-18:2) + myo-inositol → 1-phosphatidyl-1D-myo-inositol (1-16:0, 2-18:2) + H+ + CMP  (endoplasmic reticulum membrane)
   Genes: RHTO_02741

340. PS synthase (1-16:0, 2-18:2), endoplasmic reticulum membrane (t_0547)
   CDP-diacylglycerol (1-16:0, 2-18:2) + L-serine → phosphatidyl-L-serine (1-16:0, 2-18:2) + H+ + CMP  (endoplasmic reticulum membrane)
   Genes: RHTO_00574

341. t_0098_reverse
   CDP-diacylglycerol (1-16:0, 2-18:2) + diphosphate → phosphatidate (1-16:0, 2-18:2) + H+ + CTP  (endoplasmic reticulum membrane)
   Genes: RHTO_01718

342. PA phosphatase (1-16:0, 2-18:2), endoplasmic reticulum membrane (t_0301)
   phosphatidate (1-16:0, 2-18:2) + H2O → diglyceride (1-16:0, 2-18:2) + phosphate  (endoplasmic reticulum membrane)
   Genes: RHTO_04894

343. diacylglycerol acyltransferase (1-16:0, 2-18:2, 3-16:0), endoplasmic reticulum membrane (t_0184)
   diglyceride (1-16:0, 2-18:2) + palmitoyl-CoA → triglyceride (1-16:0, 2-18:2, 3-16:0) + CoA  (endoplasmic reticulum membrane)
   Genes: RHTO_00726 or RHTO_01962

344. diacylglycerol acyltransferase (1-16:0, 2-18:2, 3-18:0), endoplasmic reticulum membrane (t_0185)
   diglyceride (1-16:0, 2-18:2) + stearoyl-CoA → triglyceride (1-16:0, 2-18:2, 3-18:0) + CoA  (endoplasmic reticulum membrane)
   Genes: RHTO_00726 or RHTO_01962

345. diacylglycerol acyltransferase (1-16:0, 2-18:2, 3-18:1), endoplasmic reticulum membrane (t_0186)
   diglyceride (1-16:0, 2-18:2) + oleoyl-CoA → triglyceride (1-16:0, 2-18:2, 3-18:1) + CoA  (endoplasmic reticulum membrane)
   Genes: RHTO_00726 or RHTO_01962

346. ethanolaminephosphotransferase (1-16:0, 2-18:2), endoplasmic reticulum membrane (t_0220)
   diglyceride (1-16:0, 2-18:2) + CDP-ethanolamine → phosphatidylethanolamine (1-16:0, 2-18:2) + H+ + CMP  (endoplasmic reticulum membrane)
   Genes: RHTO_06571

347. PE (1-16:0, 2-18:2) diacylglycerol (1-16:0, 2-18:2) acyltransferase, endoplasmic reticulum membrane (t_0351)
   diglyceride (1-16:0, 2-18:2) + phosphatidylethanolamine (1-16:0, 2-18:2) → triglyceride (1-16:0, 2-18:2, 3-18:2) + 1-acylglycerophosphoethanolamine (16:0)  (endoplasmic reticulum membrane)
   Genes: RHTO_01945

348. t_0321_reverse
   triglyceride (1-16:0, 2-18:2, 3-18:2) + 1-acylglycerophosphocholine (18:0) → diglyceride (1-16:0, 2-18:2) + phosphatidylcholine (1-18:0, 2-18:2)  (endoplasmic reticulum membrane)
   Genes: RHTO_01945

349. PC (1-16:0, 2-18:3) diacylglycerol (1-16:0, 2-18:2) acyltransferase, endoplasmic reticulum membrane (t_0316)
   diglyceride (1-16:0, 2-18:2) + phosphatidylcholine (1-16:0, 2-18:3) → triglyceride (1-16:0, 2-18:2, 3-18:3) + 1-acylglycerophosphocholine (16:0)  (endoplasmic reticulum membrane)
   Genes: RHTO_01945

350. t_0316_reverse
   triglyceride (1-16:0, 2-18:2, 3-18:3) + 1-acylglycerophosphocholine (16:0) → diglyceride (1-16:0, 2-18:2) + phosphatidylcholine (1-16:0, 2-18:3)  (endoplasmic reticulum membrane)
   Genes: RHTO_01945

351. PC (1-18:0, 2-18:2) diacylglycerol (1-16:0, 2-18:2) acyltransferase, endoplasmic reticulum membrane (t_0321)
   diglyceride (1-16:0, 2-18:2) + phosphatidylcholine (1-18:0, 2-18:2) → triglyceride (1-16:0, 2-18:2, 3-18:2) + 1-acylglycerophosphocholine (18:0)  (endoplasmic reticulum membrane)
   Genes: RHTO_01945

352. t_0351_reverse
   triglyceride (1-16:0, 2-18:2, 3-18:2) + 1-acylglycerophosphoethanolamine (16:0) → diglyceride (1-16:0, 2-18:2) + phosphatidylethanolamine (1-16:0, 2-18:2)  (endoplasmic reticulum membrane)
   Genes: RHTO_01945

353. PC (1-18:0, 2-18:3) diacylglycerol (1-16:0, 2-18:2) acyltransferase, endoplasmic reticulum membrane (t_0322)
   diglyceride (1-16:0, 2-18:2) + phosphatidylcholine (1-18:0, 2-18:3) → triglyceride (1-16:0, 2-18:2, 3-18:3) + 1-acylglycerophosphocholine (18:0)  (endoplasmic reticulum membrane)
   Genes: RHTO_01945

354. t_0322_reverse
   triglyceride (1-16:0, 2-18:2, 3-18:3) + 1-acylglycerophosphocholine (18:0) → diglyceride (1-16:0, 2-18:2) + phosphatidylcholine (1-18:0, 2-18:3)  (endoplasmic reticulum membrane)
   Genes: RHTO_01945

355. PE (1-16:0, 2-18:3) diacylglycerol (1-16:0, 2-18:2) acyltransferase, endoplasmic reticulum membrane (t_0352)
   diglyceride (1-16:0, 2-18:2) + phosphatidylethanolamine (1-16:0, 2-18:3) → triglyceride (1-16:0, 2-18:2, 3-18:3) + 1-acylglycerophosphoethanolamine (16:0)  (endoplasmic reticulum membrane)
   Genes: RHTO_01945

356. t_0352_reverse
   triglyceride (1-16:0, 2-18:2, 3-18:3) + 1-acylglycerophosphoethanolamine (16:0) → diglyceride (1-16:0, 2-18:2) + phosphatidylethanolamine (1-16:0, 2-18:3)  (endoplasmic reticulum membrane)
   Genes: RHTO_01945

357. PE (1-18:0, 2-18:2) diacylglycerol (1-16:0, 2-18:2) acyltransferase, endoplasmic reticulum membrane (t_0357)
   diglyceride (1-16:0, 2-18:2) + phosphatidylethanolamine (1-18:0, 2-18:2) → triglyceride (1-16:0, 2-18:2, 3-18:2) + 1-acylglycerophosphoethanolamine (18:0)  (endoplasmic reticulum membrane)
   Genes: RHTO_01945

358. t_0358_reverse
   triglyceride (1-16:0, 2-18:2, 3-18:3) + 1-acylglycerophosphoethanolamine (18:0) → diglyceride (1-16:0, 2-18:2) + phosphatidylethanolamine (1-18:0, 2-18:3)  (endoplasmic reticulum membrane)
   Genes: RHTO_01945

359. PE (1-18:0, 2-18:3) diacylglycerol (1-16:0, 2-18:2) acyltransferase, endoplasmic reticulum membrane (t_0358)
   diglyceride (1-16:0, 2-18:2) + phosphatidylethanolamine (1-18:0, 2-18:3) → triglyceride (1-16:0, 2-18:2, 3-18:3) + 1-acylglycerophosphoethanolamine (18:0)  (endoplasmic reticulum membrane)
   Genes: RHTO_01945

360. t_0359_reverse
   triglyceride (1-16:0, 2-18:3, 3-18:3) + 1-acylglycerophosphoethanolamine (18:0) → diglyceride (1-16:0, 2-18:3) + phosphatidylethanolamine (1-18:0, 2-18:3)  (endoplasmic reticulum membrane)
   Genes: RHTO_01945

361. cholinephosphotransferase (1-16:0, 2-18:3), endoplasmic reticulum membrane (t_0111)
   diglyceride (1-16:0, 2-18:3) + CDP-choline → phosphatidylcholine (1-16:0, 2-18:3) + H+ + CMP  (endoplasmic reticulum membrane)
   Genes: RHTO_00276

362. PC (1-16:0, 2-18:3) diacylglycerol (1-16:0, 2-18:3) acyltransferase, endoplasmic reticulum membrane (t_0317)
   diglyceride (1-16:0, 2-18:3) + phosphatidylcholine (1-16:0, 2-18:3) → triglyceride (1-16:0, 2-18:3, 3-18:3) + 1-acylglycerophosphocholine (16:0)  (endoplasmic reticulum membrane)
   Genes: RHTO_01945

363. t_0317_reverse
   triglyceride (1-16:0, 2-18:3, 3-18:3) + 1-acylglycerophosphocholine (16:0) → diglyceride (1-16:0, 2-18:3) + phosphatidylcholine (1-16:0, 2-18:3)  (endoplasmic reticulum membrane)
   Genes: RHTO_01945

364. DAG kinase (1-16:0, 2-18:3), endoplasmic reticulum membrane (t_0165)
   diglyceride (1-16:0, 2-18:3) + CTP → phosphatidate (1-16:0, 2-18:3) + H+ + CDP  (endoplasmic reticulum membrane)
   Genes: RHTO_06970

365. CDP-diacylglycerol synthase (1-16:0, 2-18:3), endoplasmic reticulum membrane (t_0099)
   phosphatidate (1-16:0, 2-18:3) + H+ + CTP → CDP-diacylglycerol (1-16:0, 2-18:3) + diphosphate  (endoplasmic reticulum membrane)
   Genes: RHTO_01718

366. PI synthase (1-16:0, 2-18:3), endoplasmic reticulum membrane (t_0524)
   CDP-diacylglycerol (1-16:0, 2-18:3) + myo-inositol → 1-phosphatidyl-1D-myo-inositol (1-16:0, 2-18:3) + H+ + CMP  (endoplasmic reticulum membrane)
   Genes: RHTO_02741

367. PS synthase (1-16:0, 2-18:3), endoplasmic reticulum membrane (t_0548)
   CDP-diacylglycerol (1-16:0, 2-18:3) + L-serine → phosphatidyl-L-serine (1-16:0, 2-18:3) + H+ + CMP  (endoplasmic reticulum membrane)
   Genes: RHTO_00574

368. t_0099_reverse
   CDP-diacylglycerol (1-16:0, 2-18:3) + diphosphate → phosphatidate (1-16:0, 2-18:3) + H+ + CTP  (endoplasmic reticulum membrane)
   Genes: RHTO_01718

369. PA phosphatase (1-16:0, 2-18:3), endoplasmic reticulum membrane (t_0302)
   phosphatidate (1-16:0, 2-18:3) + H2O → diglyceride (1-16:0, 2-18:3) + phosphate  (endoplasmic reticulum membrane)
   Genes: RHTO_04894

370. diacylglycerol acyltransferase (1-16:0, 2-18:3, 3-16:0), endoplasmic reticulum membrane (t_0187)
   diglyceride (1-16:0, 2-18:3) + palmitoyl-CoA → triglyceride (1-16:0, 2-18:3, 3-16:0) + CoA  (endoplasmic reticulum membrane)
   Genes: RHTO_00726 or RHTO_01962

371. diacylglycerol acyltransferase (1-16:0, 2-18:3, 3-18:0), endoplasmic reticulum membrane (t_0188)
   diglyceride (1-16:0, 2-18:3) + stearoyl-CoA → triglyceride (1-16:0, 2-18:3, 3-18:0) + CoA  (endoplasmic reticulum membrane)
   Genes: RHTO_00726 or RHTO_01962

372. diacylglycerol acyltransferase (1-16:0, 2-18:3, 3-18:1), endoplasmic reticulum membrane (t_0189)
   diglyceride (1-16:0, 2-18:3) + oleoyl-CoA → triglyceride (1-16:0, 2-18:3, 3-18:1) + CoA  (endoplasmic reticulum membrane)
   Genes: RHTO_00726 or RHTO_01962

373. ethanolaminephosphotransferase (1-16:0, 2-18:3), endoplasmic reticulum membrane (t_0221)
   diglyceride (1-16:0, 2-18:3) + CDP-ethanolamine → phosphatidylethanolamine (1-16:0, 2-18:3) + H+ + CMP  (endoplasmic reticulum membrane)
   Genes: RHTO_06571

374. PE (1-16:0, 2-18:3) diacylglycerol (1-16:0, 2-18:3) acyltransferase, endoplasmic reticulum membrane (t_0353)
   diglyceride (1-16:0, 2-18:3) + phosphatidylethanolamine (1-16:0, 2-18:3) → triglyceride (1-16:0, 2-18:3, 3-18:3) + 1-acylglycerophosphoethanolamine (16:0)  (endoplasmic reticulum membrane)
   Genes: RHTO_01945

375. t_0323_reverse
   triglyceride (1-16:0, 2-18:3, 3-18:3) + 1-acylglycerophosphocholine (18:0) → diglyceride (1-16:0, 2-18:3) + phosphatidylcholine (1-18:0, 2-18:3)  (endoplasmic reticulum membrane)
   Genes: RHTO_01945

376. PC (1-18:0, 2-18:3) diacylglycerol (1-16:0, 2-18:3) acyltransferase, endoplasmic reticulum membrane (t_0323)
   diglyceride (1-16:0, 2-18:3) + phosphatidylcholine (1-18:0, 2-18:3) → triglyceride (1-16:0, 2-18:3, 3-18:3) + 1-acylglycerophosphocholine (18:0)  (endoplasmic reticulum membrane)
   Genes: RHTO_01945

377. t_0353_reverse
   triglyceride (1-16:0, 2-18:3, 3-18:3) + 1-acylglycerophosphoethanolamine (16:0) → diglyceride (1-16:0, 2-18:3) + phosphatidylethanolamine (1-16:0, 2-18:3)  (endoplasmic reticulum membrane)
   Genes: RHTO_01945

378. PE (1-18:0, 2-18:3) diacylglycerol (1-16:0, 2-18:3) acyltransferase, endoplasmic reticulum membrane (t_0359)
   diglyceride (1-16:0, 2-18:3) + phosphatidylethanolamine (1-18:0, 2-18:3) → triglyceride (1-16:0, 2-18:3, 3-18:3) + 1-acylglycerophosphoethanolamine (18:0)  (endoplasmic reticulum membrane)
   Genes: RHTO_01945

379. t_0360_reverse
   triglyceride (1-18:0, 2-18:1, 3-18:1) + 1-acylglycerophosphoethanolamine (18:0) → diglyceride (1-18:0, 2-18:1) + phosphatidylethanolamine (1-18:0, 2-18:1)  (endoplasmic reticulum membrane)
   Genes: RHTO_01945

380. cholinephosphotransferase (1-18:0, 2-18:1), endoplasmic reticulum membrane (t_0112)
   diglyceride (1-18:0, 2-18:1) + CDP-choline → H+ + CMP + phosphatidylcholine (1-18:0, 2-18:1)  (endoplasmic reticulum membrane)
   Genes: RHTO_00276

381. PC (1-18:0, 2-18:1) diacylglycerol (1-18:0, 2-18:1) acyltransferase, endoplasmic reticulum membrane (t_0324)
   diglyceride (1-18:0, 2-18:1) + phosphatidylcholine (1-18:0, 2-18:1) → triglyceride (1-18:0, 2-18:1, 3-18:1) + 1-acylglycerophosphocholine (18:0)  (endoplasmic reticulum membrane)
   Genes: RHTO_01945

382. t_0324_reverse
   triglyceride (1-18:0, 2-18:1, 3-18:1) + 1-acylglycerophosphocholine (18:0) → diglyceride (1-18:0, 2-18:1) + phosphatidylcholine (1-18:0, 2-18:1)  (endoplasmic reticulum membrane)
   Genes: RHTO_01945

383. DAG kinase (1-18:0, 2-18:1), endoplasmic reticulum membrane (t_0166)
   diglyceride (1-18:0, 2-18:1) + CTP → H+ + phosphatidate (1-18:0, 2-18:1) + CDP  (endoplasmic reticulum membrane)
   Genes: RHTO_06970

384. CDP-diacylglycerol synthase (1-18:0, 2-18:1), endoplasmic reticulum membrane (t_0100)
   H+ + phosphatidate (1-18:0, 2-18:1) + CTP → diphosphate + CDP-diacylglycerol (1-18:0, 2-18:1)  (endoplasmic reticulum membrane)
   Genes: RHTO_01718

385. PI synthase (1-18:0, 2-18:1), endoplasmic reticulum membrane (t_0525)
   CDP-diacylglycerol (1-18:0, 2-18:1) + myo-inositol → H+ + CMP + 1-phosphatidyl-1D-myo-inositol (1-18:0, 2-18:1)  (endoplasmic reticulum membrane)
   Genes: RHTO_02741

386. PS synthase (1-18:0, 2-18:1), endoplasmic reticulum membrane (t_0549)
   CDP-diacylglycerol (1-18:0, 2-18:1) + L-serine → H+ + CMP + phosphatidyl-L-serine (1-18:0, 2-18:1)  (endoplasmic reticulum membrane)
   Genes: RHTO_00574

387. t_0100_reverse
   diphosphate + CDP-diacylglycerol (1-18:0, 2-18:1) → H+ + phosphatidate (1-18:0, 2-18:1) + CTP  (endoplasmic reticulum membrane)
   Genes: RHTO_01718

388. PA phosphatase (1-18:0, 2-18:1), endoplasmic reticulum membrane (t_0303)
   H2O + phosphatidate (1-18:0, 2-18:1) → phosphate + diglyceride (1-18:0, 2-18:1)  (endoplasmic reticulum membrane)
   Genes: RHTO_04894

389. diacylglycerol acyltransferase (1-18:0, 2-18:1, 3-16:0), endoplasmic reticulum membrane (t_0190)
   palmitoyl-CoA + diglyceride (1-18:0, 2-18:1) → CoA + triglyceride (1-18:0, 2-18:1, 3-16:0)  (endoplasmic reticulum membrane)
   Genes: RHTO_00726 or RHTO_01962

390. diacylglycerol acyltransferase (1-18:0, 2-18:1, 3-18:0), endoplasmic reticulum membrane (t_0191)
   stearoyl-CoA + diglyceride (1-18:0, 2-18:1) → CoA + triglyceride (1-18:0, 2-18:1, 3-18:0)  (endoplasmic reticulum membrane)
   Genes: RHTO_00726 or RHTO_01962

391. diacylglycerol acyltransferase (1-18:0, 2-18:1, 3-18:1), endoplasmic reticulum membrane (t_0192)
   oleoyl-CoA + diglyceride (1-18:0, 2-18:1) → CoA + triglyceride (1-18:0, 2-18:1, 3-18:1)  (endoplasmic reticulum membrane)
   Genes: RHTO_00726 or RHTO_01962

392. ethanolaminephosphotransferase (1-18:0, 2-18:1), endoplasmic reticulum membrane (t_0222)
   diglyceride (1-18:0, 2-18:1) + CDP-ethanolamine → H+ + CMP + phosphatidylethanolamine (1-18:0, 2-18:1)  (endoplasmic reticulum membrane)
   Genes: RHTO_06571

393. PE (1-18:0, 2-18:1) diacylglycerol (1-16:0, 2-18:1) acyltransferase, endoplasmic reticulum membrane (t_0354)
   diglyceride (1-16:0, 2-18:1) + phosphatidylethanolamine (1-18:0, 2-18:1) → triglyceride (1-16:0, 2-18:1, 3-18:1) + 1-acylglycerophosphoethanolamine (18:0)  (endoplasmic reticulum membrane)
   Genes: RHTO_01945

394. t_0361_reverse
   triglyceride (1-18:0, 2-18:1, 3-18:2) + 1-acylglycerophosphoethanolamine (18:0) → phosphatidylethanolamine (1-18:0, 2-18:2) + diglyceride (1-18:0, 2-18:1)  (endoplasmic reticulum membrane)
   Genes: RHTO_01945

395. PE (1-18:0, 2-18:2) diacylglycerol (1-18:0, 2-18:1) acyltransferase, endoplasmic reticulum membrane (t_0361)
   phosphatidylethanolamine (1-18:0, 2-18:2) + diglyceride (1-18:0, 2-18:1) → triglyceride (1-18:0, 2-18:1, 3-18:2) + 1-acylglycerophosphoethanolamine (18:0)  (endoplasmic reticulum membrane)
   Genes: RHTO_01945

396. t_0325_reverse
   triglyceride (1-18:0, 2-18:1, 3-18:2) + 1-acylglycerophosphocholine (18:0) → phosphatidylcholine (1-18:0, 2-18:2) + diglyceride (1-18:0, 2-18:1)  (endoplasmic reticulum membrane)
   Genes: RHTO_01945

397. PC (1-18:0, 2-18:2) diacylglycerol (1-18:0, 2-18:1) acyltransferase, endoplasmic reticulum membrane (t_0325)
   phosphatidylcholine (1-18:0, 2-18:2) + diglyceride (1-18:0, 2-18:1) → triglyceride (1-18:0, 2-18:1, 3-18:2) + 1-acylglycerophosphocholine (18:0)  (endoplasmic reticulum membrane)
   Genes: RHTO_01945

398. t_0326_reverse
   triglyceride (1-18:0, 2-18:1, 3-18:3) + 1-acylglycerophosphocholine (18:0) → phosphatidylcholine (1-18:0, 2-18:3) + diglyceride (1-18:0, 2-18:1)  (endoplasmic reticulum membrane)
   Genes: RHTO_01945

399. PC (1-18:0, 2-18:3) diacylglycerol (1-18:0, 2-18:1) acyltransferase, endoplasmic reticulum membrane (t_0326)
   phosphatidylcholine (1-18:0, 2-18:3) + diglyceride (1-18:0, 2-18:1) → triglyceride (1-18:0, 2-18:1, 3-18:3) + 1-acylglycerophosphocholine (18:0)  (endoplasmic reticulum membrane)
   Genes: RHTO_01945

400. t_0362_reverse
   triglyceride (1-18:0, 2-18:1, 3-18:3) + 1-acylglycerophosphoethanolamine (18:0) → phosphatidylethanolamine (1-18:0, 2-18:3) + diglyceride (1-18:0, 2-18:1)  (endoplasmic reticulum membrane)
   Genes: RHTO_01945

401. PE (1-18:0, 2-18:3) diacylglycerol (1-18:0, 2-18:1) acyltransferase, endoplasmic reticulum membrane (t_0362)
   phosphatidylethanolamine (1-18:0, 2-18:3) + diglyceride (1-18:0, 2-18:1) → triglyceride (1-18:0, 2-18:1, 3-18:3) + 1-acylglycerophosphoethanolamine (18:0)  (endoplasmic reticulum membrane)
   Genes: RHTO_01945

402. t_0363_reverse
   triglyceride (1-18:0, 2-18:2, 3-18:2) + 1-acylglycerophosphoethanolamine (18:0) → diglyceride (1-18:0, 2-18:2) + phosphatidylethanolamine (1-18:0, 2-18:2)  (endoplasmic reticulum membrane)
   Genes: RHTO_01945

403. cholinephosphotransferase (1-18:0, 2-18:2), endoplasmic reticulum membrane (t_0113)
   diglyceride (1-18:0, 2-18:2) + CDP-choline → phosphatidylcholine (1-18:0, 2-18:2) + H+ + CMP  (endoplasmic reticulum membrane)
   Genes: RHTO_00276

404. PC (1-18:0, 2-18:2) diacylglycerol (1-18:0, 2-18:2) acyltransferase, endoplasmic reticulum membrane (t_0327)
   diglyceride (1-18:0, 2-18:2) + phosphatidylcholine (1-18:0, 2-18:2) → triglyceride (1-18:0, 2-18:2, 3-18:2) + 1-acylglycerophosphocholine (18:0)  (endoplasmic reticulum membrane)
   Genes: RHTO_01945

405. t_0327_reverse
   triglyceride (1-18:0, 2-18:2, 3-18:2) + 1-acylglycerophosphocholine (18:0) → diglyceride (1-18:0, 2-18:2) + phosphatidylcholine (1-18:0, 2-18:2)  (endoplasmic reticulum membrane)
   Genes: RHTO_01945

406. DAG kinase (1-18:0, 2-18:2), endoplasmic reticulum membrane (t_0167)
   diglyceride (1-18:0, 2-18:2) + CTP → phosphatidate (1-18:0, 2-18:2) + H+ + CDP  (endoplasmic reticulum membrane)
   Genes: RHTO_06970

407. CDP-diacylglycerol synthase (1-18:0, 2-18:2), endoplasmic reticulum membrane (t_0101)
   phosphatidate (1-18:0, 2-18:2) + H+ + CTP → CDP-diacylglycerol (1-18:0, 2-18:2) + diphosphate  (endoplasmic reticulum membrane)
   Genes: RHTO_01718

408. PI synthase (1-18:0, 2-18:2), endoplasmic reticulum membrane (t_0526)
   CDP-diacylglycerol (1-18:0, 2-18:2) + myo-inositol → 1-phosphatidyl-1D-myo-inositol (1-18:0, 2-18:2) + H+ + CMP  (endoplasmic reticulum membrane)
   Genes: RHTO_02741

409. PS synthase (1-18:0, 2-18:2), endoplasmic reticulum membrane (t_0550)
   CDP-diacylglycerol (1-18:0, 2-18:2) + L-serine → phosphatidyl-L-serine (1-18:0, 2-18:2) + H+ + CMP  (endoplasmic reticulum membrane)
   Genes: RHTO_00574

410. t_0101_reverse
   CDP-diacylglycerol (1-18:0, 2-18:2) + diphosphate → phosphatidate (1-18:0, 2-18:2) + H+ + CTP  (endoplasmic reticulum membrane)
   Genes: RHTO_01718

411. PA phosphatase (1-18:0, 2-18:2), endoplasmic reticulum membrane (t_0304)
   phosphatidate (1-18:0, 2-18:2) + H2O → diglyceride (1-18:0, 2-18:2) + phosphate  (endoplasmic reticulum membrane)
   Genes: RHTO_04894

412. diacylglycerol acyltransferase (1-18:0, 2-18:2, 3-16:0), endoplasmic reticulum membrane (t_0193)
   diglyceride (1-18:0, 2-18:2) + palmitoyl-CoA → triglyceride (1-18:0, 2-18:2, 3-16:0) + CoA  (endoplasmic reticulum membrane)
   Genes: RHTO_00726 or RHTO_01962

413. diacylglycerol acyltransferase (1-18:0, 2-18:2, 3-18:0), endoplasmic reticulum membrane (t_0194)
   diglyceride (1-18:0, 2-18:2) + stearoyl-CoA → triglyceride (1-18:0, 2-18:2, 3-18:0) + CoA  (endoplasmic reticulum membrane)
   Genes: RHTO_00726 or RHTO_01962

414. diacylglycerol acyltransferase (1-18:0, 2-18:2, 3-18:1), endoplasmic reticulum membrane (t_0195)
   diglyceride (1-18:0, 2-18:2) + oleoyl-CoA → triglyceride (1-18:0, 2-18:2, 3-18:1) + CoA  (endoplasmic reticulum membrane)
   Genes: RHTO_00726 or RHTO_01962

415. ethanolaminephosphotransferase (1-18:0, 2-18:2), endoplasmic reticulum membrane (t_0223)
   diglyceride (1-18:0, 2-18:2) + CDP-ethanolamine → phosphatidylethanolamine (1-18:0, 2-18:2) + H+ + CMP  (endoplasmic reticulum membrane)
   Genes: RHTO_06571

416. PE (1-18:0, 2-18:2) diacylglycerol (1-18:0, 2-18:2) acyltransferase, endoplasmic reticulum membrane (t_0363)
   diglyceride (1-18:0, 2-18:2) + phosphatidylethanolamine (1-18:0, 2-18:2) → triglyceride (1-18:0, 2-18:2, 3-18:2) + 1-acylglycerophosphoethanolamine (18:0)  (endoplasmic reticulum membrane)
   Genes: RHTO_01945

417. t_0364_reverse
   triglyceride (1-18:0, 2-18:2, 3-18:3) + 1-acylglycerophosphoethanolamine (18:0) → diglyceride (1-18:0, 2-18:2) + phosphatidylethanolamine (1-18:0, 2-18:3)  (endoplasmic reticulum membrane)
   Genes: RHTO_01945

418. PC (1-18:0, 2-18:3) diacylglycerol (1-18:0, 2-18:2) acyltransferase, endoplasmic reticulum membrane (t_0328)
   diglyceride (1-18:0, 2-18:2) + phosphatidylcholine (1-18:0, 2-18:3) → triglyceride (1-18:0, 2-18:2, 3-18:3) + 1-acylglycerophosphocholine (18:0)  (endoplasmic reticulum membrane)
   Genes: RHTO_01945

419. t_0328_reverse
   triglyceride (1-18:0, 2-18:2, 3-18:3) + 1-acylglycerophosphocholine (18:0) → diglyceride (1-18:0, 2-18:2) + phosphatidylcholine (1-18:0, 2-18:3)  (endoplasmic reticulum membrane)
   Genes: RHTO_01945

420. PE (1-18:0, 2-18:3) diacylglycerol (1-18:0, 2-18:2) acyltransferase, endoplasmic reticulum membrane (t_0364)
   diglyceride (1-18:0, 2-18:2) + phosphatidylethanolamine (1-18:0, 2-18:3) → triglyceride (1-18:0, 2-18:2, 3-18:3) + 1-acylglycerophosphoethanolamine (18:0)  (endoplasmic reticulum membrane)
   Genes: RHTO_01945

421. t_0365_reverse
   triglyceride (1-18:0, 2-18:3, 3-18:3) + 1-acylglycerophosphoethanolamine (18:0) → diglyceride (1-18:0, 2-18:3) + phosphatidylethanolamine (1-18:0, 2-18:3)  (endoplasmic reticulum membrane)
   Genes: RHTO_01945

422. cholinephosphotransferase (1-18:0, 2-18:3), endoplasmic reticulum membrane (t_0114)
   diglyceride (1-18:0, 2-18:3) + CDP-choline → phosphatidylcholine (1-18:0, 2-18:3) + H+ + CMP  (endoplasmic reticulum membrane)
   Genes: RHTO_00276

423. PC (1-18:0, 2-18:3) diacylglycerol (1-18:0, 2-18:3) acyltransferase, endoplasmic reticulum membrane (t_0329)
   diglyceride (1-18:0, 2-18:3) + phosphatidylcholine (1-18:0, 2-18:3) → triglyceride (1-18:0, 2-18:3, 3-18:3) + 1-acylglycerophosphocholine (18:0)  (endoplasmic reticulum membrane)
   Genes: RHTO_01945

424. t_0329_reverse
   triglyceride (1-18:0, 2-18:3, 3-18:3) + 1-acylglycerophosphocholine (18:0) → diglyceride (1-18:0, 2-18:3) + phosphatidylcholine (1-18:0, 2-18:3)  (endoplasmic reticulum membrane)
   Genes: RHTO_01945

425. DAG kinase (1-18:0, 2-18:3), endoplasmic reticulum membrane (t_0168)
   diglyceride (1-18:0, 2-18:3) + CTP → phosphatidate (1-18:0, 2-18:3) + H+ + CDP  (endoplasmic reticulum membrane)
   Genes: RHTO_06970

426. CDP-diacylglycerol synthase (1-18:0, 2-18:3), endoplasmic reticulum membrane (t_0102)
   phosphatidate (1-18:0, 2-18:3) + H+ + CTP → CDP-diacylglycerol (1-18:0, 2-18:3) + diphosphate  (endoplasmic reticulum membrane)
   Genes: RHTO_01718

427. PI synthase (1-18:0, 2-18:3), endoplasmic reticulum membrane (t_0527)
   CDP-diacylglycerol (1-18:0, 2-18:3) + myo-inositol → 1-phosphatidyl-1D-myo-inositol (1-18:0, 2-18:3) + H+ + CMP  (endoplasmic reticulum membrane)
   Genes: RHTO_02741

428. PS synthase (1-18:0, 2-18:3), endoplasmic reticulum membrane (t_0551)
   CDP-diacylglycerol (1-18:0, 2-18:3) + L-serine → phosphatidyl-L-serine (1-18:0, 2-18:3) + H+ + CMP  (endoplasmic reticulum membrane)
   Genes: RHTO_00574

429. t_0102_reverse
   CDP-diacylglycerol (1-18:0, 2-18:3) + diphosphate → phosphatidate (1-18:0, 2-18:3) + H+ + CTP  (endoplasmic reticulum membrane)
   Genes: RHTO_01718

430. PA phosphatase (1-18:0, 2-18:3), endoplasmic reticulum membrane (t_0305)
   phosphatidate (1-18:0, 2-18:3) + H2O → diglyceride (1-18:0, 2-18:3) + phosphate  (endoplasmic reticulum membrane)
   Genes: RHTO_04894

431. diacylglycerol acyltransferase (1-18:0, 2-18:3, 3-16:0), endoplasmic reticulum membrane (t_0196)
   diglyceride (1-18:0, 2-18:3) + palmitoyl-CoA → triglyceride (1-18:0, 2-18:3, 3-16:0) + CoA  (endoplasmic reticulum membrane)
   Genes: RHTO_00726 or RHTO_01962

432. diacylglycerol acyltransferase (1-18:0, 2-18:3, 3-18:0), endoplasmic reticulum membrane (t_0197)
   diglyceride (1-18:0, 2-18:3) + stearoyl-CoA → triglyceride (1-18:0, 2-18:3, 3-18:0) + CoA  (endoplasmic reticulum membrane)
   Genes: RHTO_00726 or RHTO_01962

433. diacylglycerol acyltransferase (1-18:0, 2-18:3, 3-18:1), endoplasmic reticulum membrane (t_0198)
   diglyceride (1-18:0, 2-18:3) + oleoyl-CoA → triglyceride (1-18:0, 2-18:3, 3-18:1) + CoA  (endoplasmic reticulum membrane)
   Genes: RHTO_00726 or RHTO_01962

434. ethanolaminephosphotransferase (1-18:0, 2-18:3), endoplasmic reticulum membrane (t_0224)
   diglyceride (1-18:0, 2-18:3) + CDP-ethanolamine → phosphatidylethanolamine (1-18:0, 2-18:3) + H+ + CMP  (endoplasmic reticulum membrane)
   Genes: RHTO_06571

435. PE (1-18:0, 2-18:3) diacylglycerol (1-18:0, 2-18:3) acyltransferase, endoplasmic reticulum membrane (t_0365)
   diglyceride (1-18:0, 2-18:3) + phosphatidylethanolamine (1-18:0, 2-18:3) → triglyceride (1-18:0, 2-18:3, 3-18:3) + 1-acylglycerophosphoethanolamine (18:0)  (endoplasmic reticulum membrane)
   Genes: RHTO_01945

436. PE methyltransferase (1-18:0, 2-18:3), endoplasmic reticulum membrane (t_0371)
   phosphatidylethanolamine (1-18:0, 2-18:3) + S-adenosyl-L-methionine → phosphatidyl-N-methylethanolamine (1-18:0, 2-18:3) + H+ + S-adenosyl-L-homocysteine  (endoplasmic reticulum membrane)
   Genes: RHTO_03783

437. phosphatidyl-N-methylethanolamine methyltransferase (1-18:0, 2-18:3), endoplasmic reticulum membrane (t_0443)
   phosphatidyl-N-methylethanolamine (1-18:0, 2-18:3) + S-adenosyl-L-methionine → phosphatidyl-N,N-dimethylethanolamine (1-18:0, 2-18:3) + H+ + S-adenosyl-L-homocysteine  (endoplasmic reticulum membrane)
   Genes: RHTO_03783

438. phosphatidyl-N,N-dimethylethanolamine methyltransferase (1-18:0, 2-18:3), endoplasmic reticulum membrane (t_0437)
   phosphatidyl-N,N-dimethylethanolamine (1-18:0, 2-18:3) + S-adenosyl-L-methionine → phosphatidylcholine (1-18:0, 2-18:3) + H+ + S-adenosyl-L-homocysteine  (endoplasmic reticulum membrane)
   Genes: RHTO_03783

439. PC phospholipase B (1-18:0, 2-18:3), endoplasmic reticulum membrane (t_0335)
   phosphatidylcholine (1-18:0, 2-18:3) + H2O → linolenate + H+ + 1-acylglycerophosphocholine (18:0)  (endoplasmic reticulum membrane)
   Genes: RHTO_01001

440. PE methyltransferase (1-18:0, 2-18:2), endoplasmic reticulum membrane (t_0370)
   phosphatidylethanolamine (1-18:0, 2-18:2) + S-adenosyl-L-methionine → phosphatidyl-N-methylethanolamine (1-18:0, 2-18:2) + H+ + S-adenosyl-L-homocysteine  (endoplasmic reticulum membrane)
   Genes: RHTO_03783

441. phosphatidyl-N-methylethanolamine methyltransferase (1-18:0, 2-18:2), endoplasmic reticulum membrane (t_0442)
   phosphatidyl-N-methylethanolamine (1-18:0, 2-18:2) + S-adenosyl-L-methionine → phosphatidyl-N,N-dimethylethanolamine (1-18:0, 2-18:2) + H+ + S-adenosyl-L-homocysteine  (endoplasmic reticulum membrane)
   Genes: RHTO_03783